NAD Metabolism in an organism or community that the file does not name
Subsystem of iCTH669 (jonathanrsr/ChE-411-Project), a genome-scale metabolic model of an organism or community that the file does not name. It holds 4 reactions and 5 genes.
The model file names no subsystems; reactions are grouped by the subsystem or pathway that their identifiers have in BiGG, VMH, KEGG or MetaCyc, so a group may be only a fragment of its pathway.

- ATP_c + Deamido NAD c + L Glutamine c + H2O_c -> AMP_c + L Glutamate c + H plus c + NAD_c + PPi_c in the cytosol. Nicotinate-mononucleotide adenylyltransferase (EC 6.3.5.1), encoded by GenBank_NAD+_synthetase_Clo1313_1901.
- Phosphate_c + N Ribosylnicotinamide c <-> H plus c + Nicotinamide_c + Ribose 1 phosphate c in the cytosol. Purine nucleoside phosphorylase (EC 2.4.2.1), encoded by GenBank_protein_of_unknown_function_DUF152_Clo1313_1306 or GenBank_purine_nucleoside_phosphorylase_I,_inosine_and_guanosine__specific_Clo1313_1056 or GenBank_purine_nucleoside_phosphorylase_Clo1313_2341.
- Nicotinate D ribonucleoside c + Phosphate_c <-> H plus c + Niacin_c + Ribose 1 phosphate c in the cytosol. Nucleotide phosphatase (EC 2.4.2.1), encoded by GenBank_protein_of_unknown_function_DUF152_Clo1313_1306 or GenBank_purine_nucleoside_phosphorylase_I,_inosine_and_guanosine__specific_Clo1313_1056 or GenBank_purine_nucleoside_phosphorylase_Clo1313_2341.
- ATP_c + Nicotinate D ribonucleoside c -> ADP_c + H plus c + Nicotinate ribonucleotide c in the cytosol. Nicotinate D-ribonucleotide synthase (ATP) (EC 2.7.1.173), encoded by GenBank_serine/threonine_protein_kinase_with_PASTA_sensors_Clo1313_1663.

Genes: GenBank_NAD+_synthetase_Clo1313_1901, GenBank_protein_of_unknown_function_DUF152_Clo1313_1306, GenBank_purine_nucleoside_phosphorylase_I,_inosine_and_guanosine__specific_Clo1313_1056, GenBank_purine_nucleoside_phosphorylase_Clo1313_2341, GenBank_serine/threonine_protein_kinase_with_PASTA_sensors_Clo1313_1663